One subsystem of AGORA2 Bacillus cereus BAG6O 2, a genome-scale metabolic model of Bacillus cereus BAG6O 2, version 2.01: 27 reactions and 14 genes.

1. Chorismate pyruvate lyase, EC 4.1.3.40
   chorismate → 4-hydroxybenzoate + Pyruvate  (cytosol)
   MetaNetX MNXR1161

2. Hydroxybenzoate octaprenyltransferase, EC 2.5.1.39
   4-hydroxybenzoate + all-trans-Octaprenyl diphosphate → 3-Octaprenyl-4-hydroxybenzoate + Diphosphate  (cytosol)
   MetaNetX MNXR55621

3. Octaprenyl-hydroxybenzoate decarboxylase, EC 4.1.1.-
   3-Octaprenyl-4-hydroxybenzoate + H+ → 2-Octaprenylphenol + CO2  (cytosol)
   MetaNetX MNXR3978

4. 2-Octaprenylphenol hydroxylase
   2-Octaprenylphenol + 0.5 O2 → 2-Octaprenyl-6-hydroxyphenol  (cytosol)
   MetaNetX MNXR3980

5. 2-octaprenyl-6-hydroxyphenol methylase, EC 2.1.1.222, 2.1.1.64
   2-Octaprenyl-6-hydroxyphenol + S-Adenosyl-L-methionine → 2-Octaprenyl-6-methoxyphenol + S-Adenosyl-L-homocysteine + H+  (cytosol)
   MetaNetX MNXR3953

6. 2-octaprenyl-6-methoxyphenol hydroxylase (anaerobic), EC 1.14.13.-
   2-Octaprenyl-6-methoxyphenol + 2 ATP + 3 H2O + NAD+ → 2-Octaprenyl-6-methoxy-1,4-benzoquinol + 2 ADP + 3 H+ + NADH + 2 phosphate  (cytosol)

7. 2-Octaprenyl-6-methoxy-benzoquinol methylase, EC 2.1.1.201
   2-Octaprenyl-6-methoxy-1,4-benzoquinol + S-Adenosyl-L-methionine → 2-Octaprenyl-3-methyl-6-methoxy- 1,4-benzoquinol + S-Adenosyl-L-homocysteine + H+  (cytosol)
   MetaNetX MNXR69584

8. 2-Octaprenyl-3-methyl-6-methoxy-1,4-benzoquinol hydroxylase (anaerobic), EC 1.14.13.-
   2-Octaprenyl-3-methyl-6-methoxy- 1,4-benzoquinol + 2 ATP + 3 H2O + NAD+ → 2-Octaprenyl-3-methyl-5-hydroxy-6-methoxy-1,4-benzoquinol + 2 ADP + 3 H+ + NADH + 2 phosphate  (cytosol)
   MetaNetX MNXR69587

9. 3-Dimethylubiquinonol 3-methyltransferase, EC 2.1.1.64
   2-Octaprenyl-3-methyl-5-hydroxy-6-methoxy-1,4-benzoquinol + S-Adenosyl-L-methionine → S-Adenosyl-L-homocysteine + H+ + Ubiquinol-8  (cytosol)
   MetaNetX MNXR1632

10. S-adenosylmethione,2-demthylmenaquinone methyltransferase (menaquinone 7)
   S-Adenosyl-L-homocysteine + Menaquinol 7 + NADP+ → 2-Demethylmenaquinone 7 + S-Adenosyl-L-methionine + NADPH  (cytosol)
   MetaNetX MNXR93929

11. 1,4-dihydroxy-2-naphthoate polyprenyltransferase, EC 2.5.1.74
   2-Demethylmenaquinone 7 + CO2 + NADH + Diphosphate → 1,4-Dihydroxy-2-naphthoate + all-trans-Heptaprenyl diphosphate + NAD+  (cytosol)
   MetaNetX MNXR79883

12. 1,4-dihydroxy-2-naphthoate octaprenyltransferase (EC 2.5.1.74)
   1,4-Dihydroxy-2-naphthoate + Phytyl diphosphate ⇌ CO2 + Demethylphylloquinone + H+ + Diphosphate  (cytosol)
   Genes: WP_002112545.1
   MetaNetX MNXR74896

13. 2-heptaprenyl-1,4-naphthoquinone methyltransferase (EC 2.1.1.163), EC 2.1.1.-
   S-Adenosyl-L-methionine + Demethylphylloquinone ⇌ S-Adenosyl-L-homocysteine + H+ + phylloquinone  (cytosol)
   Genes: IEM_RS24155 or IEM_RS04495
   MetaNetX MNXR74897

14. 1,4-dihydroxy-2-naphthoate octaprenyltransferase
   1,4-Dihydroxy-2-naphthoate + all-trans-Octaprenyl diphosphate → 2-Demethylmenaquinone 8 + CO2 + H+ + Diphosphate  (cytosol)
   Genes: 1053193.3.2413.peg

15. S-adenosylmethione:2-demthylmenaquinone methyltransferase (menaquinone 8)
   2-Demethylmenaquinone 8 + S-Adenosyl-L-methionine → S-Adenosyl-L-homocysteine + H+ + Menaquinone 8  (cytosol)
   Genes: IEM_RS04495 or IEM_RS24155

16. 1,4-dihydroxy-2-naphthoate octaprenyltransferase, EC 2.5.1.74
   1,4-Dihydroxy-2-naphthoate + H+ + all-trans-Octaprenyl diphosphate → 2-Demethylmenaquinol 8 + CO2 + Diphosphate  (cytosol)
   Genes: WP_002112545.1
   MetaNetX MNXR55224

17. S-adenosylmethione:2-demthylmenaquinole methyltransferase (menaquinone 8), EC 2.1.1.163
   2-Demethylmenaquinol 8 + S-Adenosyl-L-methionine → S-Adenosyl-L-homocysteine + H+ + Menaquinol 8  (cytosol)
   MetaNetX MNXR710

18. 2-Octaprenylphenol hydroxylase (anaerobic)
   2-Octaprenylphenol + 2 ATP + 3 H2O + NAD+ → 2-Octaprenyl-6-hydroxyphenol + 2 ADP + 3 H+ + NADH + 2 phosphate  (cytosol)
   MetaNetX MNXR3981

19. 2 succinyl 6 hydroxy 2 4 cyclohexadiene 1 carboxylate synthase, EC 4.2.99.20, 2.2.1.9
   2-Oxoglutarate + H+ + Isochorismate ⇌ 2-Succinyl-6-hydroxy-2,4-cyclohexadiene-1-carboxylate + CO2 + Pyruvate  (cytosol)
   MetaNetX MNXR27537

20. O-succinylbenzoate-CoA synthase, EC 4.2.1.-
   2-Succinyl-6-hydroxy-2,4-cyclohexadiene-1-carboxylate → H2O + o-Succinylbenzoate  (cytosol)
   Genes: 1053193.3.2407.peg
   MetaNetX MNXR4945

21. o-succinylbenzoate-CoA ligase, EC 6.2.1.26
   ATP + CoA + o-Succinylbenzoate → AMP + Diphosphate + O-Succinylbenzoyl-CoA  (cytosol)
   Genes: 1053193.3.2408.peg
   MetaNetX MNXR4944

22. 1,4-dihydroxy-2-naphthoyl-CoA synthase
   H+ + O-Succinylbenzoyl-CoA → 1,4-Dihydroxy-2-naphthoyl-CoA + H2O  (cytosol)
   Genes: IEM_RS11675 or (IEM_RS00680 or WP_002110006.1)

23. 1,4-dihydroxy-2-naphthoyl-CoA hydrolase
   1,4-Dihydroxy-2-naphthoyl-CoA + H2O → CoA + 1,4-Dihydroxy-2-naphthoate + H+  (cytosol)
   Genes: 1053193.3.2450.peg

24. naphthoate synthase, EC 4.1.3.36
   O-Succinylbenzoyl-CoA → CoA + 1,4-Dihydroxy-2-naphthoate  (cytosol)
   Genes: 1053193.3.2409.peg
   MetaNetX MNXR3857

25. isochorismate synthase, EC 5.4.99.6
   chorismate ⇌ Isochorismate  (cytosol)
   Genes: 1053193.3.2412.peg
   MetaNetX MNXR3070

26. 2-succinyl-5-enolpyruvyl-6-hydroxy-3-cyclohexene-1-carboxylic-acid synthase, EC 2.2.1.9
   2-Oxoglutarate + H+ + Isochorismate → 2-Succinyl-5-enolpyruvyl-6-hydroxy-3-cyclohexene-1-carboxylate + CO2  (cytosol)
   Genes: 1053193.3.2411.peg
   MetaNetX MNXR57284

27. 2-succinyl-6-hydroxy-2,4-cyclohexadiene-1-carboxylate synthase, EC 4.2.99.20
   2-Succinyl-5-enolpyruvyl-6-hydroxy-3-cyclohexene-1-carboxylate → 2-Succinyl-6-hydroxy-2,4-cyclohexadiene-1-carboxylate + Pyruvate  (cytosol)
   Genes: 1053193.3.2410.peg
   MetaNetX MNXR57288

Subsystem: Ubiquinone and other terpenoid-quinone biosynthesis